ModelinRefCondition_pgp184_6_9_12_15_c (bgoli/cbmpy-dev): Transport, Inner Membrane
Organism: an organism or community that the file does not name
23 reactions.
The model file names no subsystems; reactions are grouped by the subsystem or pathway that their identifiers have in BiGG, VMH, KEGG or MetaCyc, so a group may be only a fragment of its pathway.

1. Na+/glutamate symport (periplasm) (GLUt4pp)
   L-Glutamate [periplasm] + Sodium [periplasm] => L-Glutamate [cytosol] + Sodium [cytosol]

2. hydrogen transport (H2tpp)
   H2 [periplasm] <=> H2 [cytosol]

3. manganese (Mn+2) transport in via proton symport (periplasm) (MNt2pp)
   H+ [periplasm] + Mn2+ [periplasm] => H+ [cytosol] + Mn2+ [cytosol]

4. Bicarbonate transport via ABC system (periplasm) (BCT1_syn)
   ATP [cytosol] + H2O [cytosol] + Bicarbonate [periplasm] => ADP [cytosol] + H+ [cytosol] + Bicarbonate [cytosol] + Phosphate [cytosol]

5. Bicarbonate transport (Na/HCO3 cotransport periplasme) (H2CO3_NAt_syn)
   Sodium [periplasm] + Bicarbonate [periplasm] => Bicarbonate [cytosol] + Sodium [cytosol]

6. L-histidine transport via ABC system (periplasm) (HISabcpp), EC 3.6.3.21
   ATP [cytosol] + H2O [cytosol] + L-Histidine [periplasm] => ADP [cytosol] + H+ [cytosol] + Phosphate [cytosol] + L-Histidine [cytosol]

7. putrescine transport in via proton symport (PTRCt2pp)
   H+ [periplasm] + Putrescine [periplasm] => H+ [cytosol] + Putrescine [cytosol]

8. L-proline transport via ABC system (periplasm) (PROabcpp)
   ATP [cytosol] + H2O [cytosol] + L-Proline [periplasm] => ADP [cytosol] + H+ [cytosol] + Phosphate [cytosol] + L-Proline [cytosol]

9. acetate reversible transport via proton symport (periplasm) (ACt2rpp)
   H+ [periplasm] + Acetate [periplasm] <=> H+ [cytosol] + Acetate [cytosol]

10. L-alanine transport via ABC system (periplasm) (ALAabcpp)
   ATP [cytosol] + H2O [cytosol] + L-Alanine [periplasm] => ADP [cytosol] + H+ [cytosol] + Phosphate [cytosol] + L-Alanine [cytosol]

11. D-glucose transport in via proton symport (periplasm) (GLCt2pp)
   H+ [periplasm] + D-Glucose [periplasm] <=> D-Glucose [cytosol] + H+ [cytosol]

12. putrescine transport via ABC system (periplasm) (PTRCabcpp), EC 3.6.3.31
   ATP [cytosol] + H2O [cytosol] + Putrescine [periplasm] => ADP [cytosol] + H+ [cytosol] + Phosphate [cytosol] + Putrescine [cytosol]

13. L-leucine transport via ABC system (periplasm) (LEUabcpp)
   ATP [cytosol] + H2O [cytosol] + L-Leucine [periplasm] => ADP [cytosol] + H+ [cytosol] + Phosphate [cytosol] + L-Leucine [cytosol]

14. CO2 transport via diffusion ( cytosol to periplasm ) (CO2tpp)
   CO2 [cytosol] => CO2 [periplasm]

15. L-arginine transport via ABC system (periplasm) (ARGabcpp), EC 3.6.3.21
   ATP [cytosol] + H2O [cytosol] + L-Arginine [periplasm] => ADP [cytosol] + H+ [cytosol] + Phosphate [cytosol] + L-Arginine [cytosol]

16. co transport via diffusion (periplasm to cytosol) (Cotpp)
   Carbon monoxide [periplasm] <=> Carbon monoxide [cytosol]

17. L-lysine transport via ABC system (periplasm) (LYSabcpp), EC 3.6.3.21
   ATP [cytosol] + H2O [cytosol] + L-Lysine [periplasm] => ADP [cytosol] + H+ [cytosol] + Phosphate [cytosol] + L-Lysine [cytosol]

18. calcium transport via ABC system (periplasm) (CA2abcpp), EC 3.6.3, 3.6.3.8
   ATP [cytosol] + H2O [cytosol] + Calcium [periplasm] => ADP [cytosol] + H+ [cytosol] + Phosphate [cytosol] + Calcium [cytosol]

19. Nitrate transport via ABC system (periplasm) (NO3abcpp), EC 3.6.3.26
   ATP [cytosol] + H2O [cytosol] + Nitrate [periplasm] => ADP [cytosol] + H+ [cytosol] + Phosphate [cytosol] + Nitrate [cytosol]

20. spermidine transport via ABC system (periplasm) (SPMDabcpp), EC 3.6.3.31
   ATP [cytosol] + H2O [cytosol] + Spermidine [periplasm] => ADP [cytosol] + H+ [cytosol] + Phosphate [cytosol] + Spermidine [cytosol]

21. H2O transport via diffusion (periplasm) (H2Otpp)
   H2O [periplasm] <=> H2O [cytosol]

22. L-glutamine transport via ABC system (periplasm) (GLNabcpp), EC 3.6.3.21
   ATP [cytosol] + H2O [cytosol] + L-Glutamine [periplasm] => ADP [cytosol] + H+ [cytosol] + Phosphate [cytosol] + L-Glutamine [cytosol]

23. Cyanate transport via proton symport (periplasm) (CYNTt2pp)
   H+ [periplasm] + Cyanate [periplasm] => H+ [cytosol] + Cyanate [cytosol]